Cell Wall/Membrane/Envelope Metabolism in an organism or community that the file does not name
Subsystem of GCF_041226065.1 (pascalaldo/bigg_models_data), a genome-scale metabolic model of an organism or community that the file does not name. It holds 3 reactions and 3 genes.
The model file names no subsystems; reactions are grouped by the subsystem or pathway that their identifiers have in BiGG, VMH, KEGG or MetaCyc, so a group may be only a fragment of its pathway.

1. Myo-inositol 1-phosphatase (MI1PP_1)
   H2O + 1D-myo-Inositol 1-phosphate => Myo-Inositol + Phosphate  (cytosol)
   Genes: CLOINNGCF_041226065_15475

2. UDP-N-acetylglucosamine diphosphorylase (UAGDP_1)
   N-Acetyl-D-glucosamine 1-phosphate + UTP + H+ => Diphosphate + UDP-N-acetyl-D-glucosamine  (cytosol)
   Genes: CLOINNGCF_041226065_01220

3. UDP-N-acetylglucosamine 1-carboxyvinyltransferase (UAGCVT_1)
   Phosphoenolpyruvate + UDP-N-acetyl-D-glucosamine => Phosphate + UDP-N-acetyl-3-O-(1-carboxyvinyl)-D-glucosamine  (cytosol)
   Genes: CLOINNGCF_041226065_18810